Lysine metabolism in Helicobacter pylori UM007
Subsystem of AGORA2 Helicobacter pylori UM007, a genome-scale metabolic model of Helicobacter pylori UM007, version 2.01. It holds 13 reactions and 18 genes.
Reactions are grouped by the subsystem they have in other AGORA2 strains.

reaction | equation | compartment | EC | gene rule | PMID
Lysine biosynthesis AAA pathway 2/AcetylCoA to Lysine | N2-Acetyl-L-aminoadipyl-delta-phosphate + NADPH → N2-Acetyl-L-aminoadipate semialdehyde + NADP+ + phosphate | cytoplasm | - | WP_024116298.1 or H266_RS0107830 | -
N2-(D-1-carboxylethyl)-L-lysine:NADP+ oxidoreductase (L-lysine-forming) | H2O + Lysopine + NADP+ ⇌ H+ + L-lysine + NADPH + Pyruvate | cytoplasm | - | WP_024115671.1 or H266_RS0103250 | -
lysine decarboxylase | H+ + L-lysine → 1,5-Diaminopentane + CO2 | cytoplasm | 4.1.1.18 | speA or H266_RS0100250 | -
4-hydroxy-tetrahydrodipicolinate synthase | L-Aspartate 4-semialdehyde + Pyruvate ⇌ 4-hydroxy-tetrahydrodipicolinate + H2O + H+ | cytoplasm | - | 1287063.3.1026.peg | -
4-hydroxy-tetrahydrodipicolinate reductase | 4-hydroxy-tetrahydrodipicolinate + H+ + NADH ⇌ H2O + NAD+ + 2,3,4,5-Tetrahydrodipicolinate | cytoplasm | - | 1287063.3.1166.peg | -
tetrahydrodipicolinate succinylase | H2O + Succinyl-CoA + 2,3,4,5-Tetrahydrodipicolinate → CoA + N-Succinyl-2-L-amino-6-oxoheptanedioate | cytoplasm | 2.3.1.117 | 1287063.3.1593.peg | -
succinyldiaminopimelate transaminase | 2-Oxoglutarate + N-Succinyl-LL-2,6-diaminoheptanedioate ⇌ L-glutamate + N-Succinyl-2-L-amino-6-oxoheptanedioate | cytoplasm | 2.6.1.17 | 1287063.3.1591_9.peg | -
N6-(L-1,3-Dicarboxypropyl)-L-lysine:NAD+ oxidoreductase | H2O + NAD+ + L-saccharopinate(1-) ⇌ L-allysine + L-glutamate + H+ + NADH | cytoplasm | - | WP_024115453.1 | -
N-acetyl-L,L-diaminopimelate deacetylase | H2O + N6-Acetyl-LL-2,6-diaminoheptanedioate ⇌ LL-2,6-Diaminoheptanedioate + Acetate | cytoplasm | 3.5.1.47 | 1287063.3.1505_17.peg | -
diaminopimelate epimerase | LL-2,6-Diaminoheptanedioate ⇌ meso-2,6-Diaminoheptanedioate | cytoplasm | 5.1.1.7 | WP_024116267.1 or H266_RS0107600 | -
diaminopimelate decarboxylase | meso-2,6-Diaminoheptanedioate + H+ → CO2 + L-lysine | cytoplasm | 4.1.1.20 | 1287063.3.1030_21.peg or 1287063.3.1346_21.peg | -
succinyl-diaminopimelate desuccinylase | H2O + N-Succinyl-LL-2,6-diaminoheptanedioate → LL-2,6-Diaminoheptanedioate + Succinate | cytoplasm | 3.5.1.18 | 1287063.3.1227.peg | -
rxn01421 | 2-oxoadipate(2-) + NAD+ + Ammonium ⇌ 2-aminomuconate(2-) + H2O + H+ + NADH | cytoplasm | - | WP_024116097.1 | -

Genes: 1287063.3.1166.peg, 1287063.3.1026.peg, WP_024116298.1, H266_RS0107830, WP_024115671.1, H266_RS0103250, 1287063.3.1505_17.peg, 1287063.3.1030_21.peg, 1287063.3.1346_21.peg, WP_024116267.1, H266_RS0107600, speA, H266_RS0100250, WP_024115453.1, 1287063.3.1227.peg, 1287063.3.1591_9.peg, 1287063.3.1593.peg, WP_024116097.1